One subsystem of Lactobacillus crustorum strain LMG 23699 (Tjmoutinho/Lactobacillus), a genome-scale metabolic model of Companilactobacillus crustorum: 7 reactions and 4 genes.
The model file names no subsystems; reactions are grouped by the subsystem or pathway that their identifiers have in BiGG, VMH, KEGG or MetaCyc, so a group may be only a fragment of its pathway.

reaction | equation | compartment | EC | gene rule | PMID
N6-Acetyl-LL-2,6-diaminoheptanedioate amidohydrolase | H2O + N-acetyl-LL-2,6-diaminopimelate ⇌ Acetate + LL-2,6-Diaminopimelate | cytosol | 3.5.1.47 | 392416_._3_._peg_._1031 | -
LL-2,6-Diaminoheptanedioate 2-epimerase | LL-2,6-Diaminopimelate ⇌ meso-2,6-Diaminopimelate | cytosol | 5.1.1.7 | 392416_._3_._peg_._1036 | -
meso-2,6-diaminoheptanedioate carboxy-lyase (L-lysine-forming) | H+ + meso-2,6-Diaminopimelate ⇌ CO2 + L-Lysine | cytosol | 4.1.1.20 | 392416_._3_._peg_._1033 | -
UDP-N-acetylmuramoyl-L-alanyl-D-glutamate:(L)-meso-2,6-diaminoheptanedioate gamma-ligase (ADP-forming) | ATP + meso-2,6-Diaminopimelate + UDP-N-acetylmuramoyl-L-alanyl-D-glutamate → ADP + Phosphate + H+ + UDP-N-acetylmuramoyl-L-alanyl-D-gamma-glutamyl-meso-2-6-diaminopimelate | cytosol | 6.3.2.13 | - | -
UDP-N-acetylmuramoyl-L-alanyl-D-glutamyl-meso-2,6-diaminoheptanedioate:D-alanyl-D-alanine ligase(ADP-forming) | ATP + Ala-Ala + UDP-N-acetylmuramoyl-L-alanyl-D-gamma-glutamyl-meso-2-6-diaminopimelate → ADP + Phosphate + H+ + UDP-N-acetylmuramoyl-L-alanyl-D-glutamyl-6-carboxy-L-lysyl-D-alanyl- D-alanine | cytosol | 6.3.2.10, 6.3.2.15 | - | -
rxn03012 | L-2-Amino-6-oxopimelate → H2O + H+ + tetrahydrodipicolinate | cytosol | 3.5.99.- | - | -
Acetyl-CoA:L-2,3,4,5-tetrahydrodipicolinate N2-acetyltransferase | H2O + Acetyl-CoA + tetrahydrodipicolinate ⇌ CoA + L-2-Acetamido-6-oxopimelate | cytosol | 2.3.1.89 | 392416_._3_._peg_._1032 | -

Subsystem: Lysine biosynthesis